One subsystem of AGORA2 Escherichia coli P0302308 3, a genome-scale metabolic model of Escherichia coli P0302308 3, version 2.01: 1139 reactions (part 3 of 5).

448. beta-glucuronidase reaction product export Etravarine Dihydroxylated (M4  M5  M6), periplasmatic
   Etravarine Dihydroxylated (M4, M5, M6) [cytosol] => Etravarine Dihydroxylated (M4, M5, M6) [periplasm]

449. Etravarine Dihydroxylated (M4, M5, M6) diffusion extracellular to periplasm
   Etravarine Dihydroxylated (M4, M5, M6) [extracellular space] <=> Etravarine Dihydroxylated (M4, M5, M6) [periplasm]

450. Dihydroxyvoriconazole Glucuronide diffusion extracellular to periplasm
   Dihydroxyvoriconazole Glucuronide [extracellular space] <=> Dihydroxyvoriconazole Glucuronide [periplasm]

451. Glucuronate transport in via proton symport Dihydroxyvoriconazole Glucuronide, periplasmatic
   Dihydroxyvoriconazole Glucuronide [periplasm] + H+ [periplasm] => Dihydroxyvoriconazole Glucuronide [cytosol] + H+ [cytosol]

452. beta-glucuronidase reaction product export Dihydroxyvoriconazole, periplasmatic
   Dihydroxyvoriconazole [cytosol] => Dihydroxyvoriconazole [periplasm]

453. Dihydroxyvoriconazole diffusion extracellular to periplasm
   Dihydroxyvoriconazole [extracellular space] <=> Dihydroxyvoriconazole [periplasm]

454. 2-deoxy-D-ribose diffusion extracellular to periplasm
   2-deoxy-D-ribose [extracellular space] <=> 2-deoxy-D-ribose [periplasm]

455. Deoxyribose transport via ABC system, periplasmatic
   ATP [cytosol] + 2-deoxy-D-ribose [periplasm] + H2O [cytosol] => ADP [cytosol] + 2-deoxy-D-ribose [cytosol] + H+ [cytosol] + phosphate [cytosol]

456. Deoxyuridine diffusion extracellular to periplasm
   Deoxyuridine [extracellular space] <=> Deoxyuridine [periplasm]

457. deoxyuridine transport in via proton symport, periplasmatic
   Deoxyuridine [periplasm] + H+ [periplasm] => Deoxyuridine [cytosol] + H+ [cytosol]

458. Dextrorphan O-Glucuronide diffusion extracellular to periplasm
   Dextrorphan O-Glucuronide [extracellular space] <=> Dextrorphan O-Glucuronide [periplasm]

459. Glucuronate transport in via proton symport Dextrorphan O-Glucuronide, periplasmatic
   Dextrorphan O-Glucuronide [periplasm] + H+ [periplasm] => Dextrorphan O-Glucuronide [cytosol] + H+ [cytosol]

460. beta-glucuronidase reaction product export Dextrorphan, periplasmatic
   Dextrorphan [cytosol] => Dextrorphan [periplasm]

461. Dextrorphan diffusion extracellular to periplasm
   Dextrorphan [extracellular space] <=> Dextrorphan [periplasm]

462. Efavirenz Glucuronide diffusion extracellular to periplasm
   Efavirenz Glucuronide [extracellular space] <=> Efavirenz Glucuronide [periplasm]

463. Glucuronate transport in via proton symport Efavirenz Glucuronide, periplasmatic
   Efavirenz Glucuronide [periplasm] + H+ [periplasm] => Efavirenz Glucuronide [cytosol] + H+ [cytosol]

464. beta-glucuronidase reaction product export Efavirenz, periplasmatic
   Efavirenz [cytosol] => Efavirenz [periplasm]

465. Efavirenz diffusion extracellular to periplasm
   Efavirenz [extracellular space] <=> Efavirenz [periplasm]

466. Eltrombopag Glucuronide (M2) diffusion extracellular to periplasm
   Eltrombopag Glucuronide (M2) [extracellular space] <=> Eltrombopag Glucuronide (M2) [periplasm]

467. Glucuronate transport in via proton symport Eltrombopag Glucuronide (M2), periplasmatic
   Eltrombopag Glucuronide (M2) [periplasm] + H+ [periplasm] => Eltrombopag Glucuronide (M2) [cytosol] + H+ [cytosol]

468. Eltrombopag M3 (Glucuronide Conjugate) diffusion extracellular to periplasm
   Eltrombopag M3 (Glucuronide Conjugate) [extracellular space] <=> Eltrombopag M3 (Glucuronide Conjugate) [periplasm]

469. Glucuronate transport in via proton symport Eltrombopag M3 (Glucuronide Conjugate), periplasmatic
   Eltrombopag M3 (Glucuronide Conjugate) [periplasm] + H+ [periplasm] => Eltrombopag M3 (Glucuronide Conjugate) [cytosol] + H+ [cytosol]

470. Eltrombopag M4 (Glucuronide Conjugate) diffusion extracellular to periplasm
   Eltrombopag M4 (Glucuronide Conjugate) [extracellular space] <=> Eltrombopag M4 (Glucuronide Conjugate) [periplasm]

471. Glucuronate transport in via proton symport Eltrombopag M4 (Glucuronide Conjugate), periplasmatic
   Eltrombopag M4 (Glucuronide Conjugate) [periplasm] + H+ [periplasm] => Eltrombopag M4 (Glucuronide Conjugate) [cytosol] + H+ [cytosol]

472. beta-glucuronidase reaction product export Eltrombopag, periplasmatic
   Eltrombopag [cytosol] => Eltrombopag [periplasm]

473. Eltrombopag diffusion extracellular to periplasm
   Eltrombopag [extracellular space] <=> Eltrombopag [periplasm]

474. 17beta-estradiol 3-glucosiduronic acid diffusion extracellular to periplasm
   17beta-estradiol 3-glucosiduronic acid [extracellular space] <=> 17beta-estradiol 3-glucosiduronic acid [periplasm]

475. Glucuronate transport in via proton symport estradiol-17-glucuronide, periplasmatic
   17beta-estradiol 3-glucosiduronic acid [periplasm] + H+ [periplasm] => 17beta-estradiol 3-glucosiduronic acid [cytosol] + H+ [cytosol]

476. beta-glucuronidase reaction product export estradiol, periplasmatic
   Estradiol c [cytosol] => Estradiol c [periplasm]

477. estradiol diffusion extracellular to periplasm
   Estradiol c [extracellular space] <=> Estradiol c [periplasm]

478. 16-Glucuronide-estriol diffusion extracellular to periplasm
   16-Glucuronide-estriol [extracellular space] <=> 16-Glucuronide-estriol [periplasm]

479. Glucuronate transport in via proton symport estriol-16-glucuronide, periplasmatic
   16-Glucuronide-estriol [periplasm] + H+ [periplasm] => 16-Glucuronide-estriol [cytosol] + H+ [cytosol]

480. beta-glucuronidase reaction product export estriol, periplasmatic
   Estriol c [cytosol] => Estriol c [periplasm]

481. estriol diffusion extracellular to periplasm
   Estriol c [extracellular space] <=> Estriol c [periplasm]

482. estrone 3-glucosiduronic acid diffusion extracellular to periplasm
   estrone 3-glucosiduronic acid [extracellular space] <=> estrone 3-glucosiduronic acid [periplasm]

483. Glucuronate transport in via proton symport Estrone-3-glucuronide, periplasmatic
   estrone 3-glucosiduronic acid [periplasm] + H+ [periplasm] => estrone 3-glucosiduronic acid [cytosol] + H+ [cytosol]

484. estrone diffusion extracellular to periplasm
   Estrone cytosol [extracellular space] <=> Estrone cytosol [periplasm]

485. beta-glucuronidase reaction product export estrone, periplasmatic
   Estrone cytosol [cytosol] => Estrone cytosol [periplasm]

486. etha[c] diffusion extracellular to periplasm
   Ethanolamine [extracellular space] <=> Ethanolamine [periplasm]

487. Ethanolamine transport in via proton symport, periplasmatic
   Ethanolamine [periplasm] + H+ [periplasm] => Ethanolamine [cytosol] + H+ [cytosol]

488. ethanesulfonate diffusion extracellular to periplasm
   ethanesulfonate [extracellular space] <=> ethanesulfonate [periplasm]

489. ethanesulfonate transport via ABC system, periplasmatic
   ATP [cytosol] + ethanesulfonate [periplasm] + H2O [cytosol] => ADP [cytosol] + ethanesulfonate [cytosol] + H+ [cytosol] + phosphate [cytosol]

490. ethanol diffusion extracellular to periplasm
   Ethanol [extracellular space] <=> Ethanol [periplasm]

491. ethanol reversible transport via proton symport, periplasmatic
   Ethanol [periplasm] + H+ [periplasm] <=> Ethanol [cytosol] + H+ [cytosol]

492. Ezetimibe Glucuronide diffusion extracellular to periplasm
   Ezetimibe Glucuronide [extracellular space] <=> Ezetimibe Glucuronide [periplasm]

493. Glucuronate transport in via proton symport Ezetimibe Glucuronide, periplasmatic
   Ezetimibe Glucuronide [periplasm] + H+ [periplasm] => Ezetimibe Glucuronide [cytosol] + H+ [cytosol]

494. beta-glucuronidase reaction product export Ezetimibe, periplasmatic
   Ezetimibe [cytosol] => Ezetimibe [periplasm]

495. Ezetimibe diffusion extracellular to periplasm
   Ezetimibe [extracellular space] <=> Ezetimibe [periplasm]

496. formaldehyde diffusion extracellular to periplasm
   formaldehyde [extracellular space] <=> formaldehyde [periplasm]

497. Free Diffusion, periplasmatic
   formaldehyde [periplasm] <=> formaldehyde [cytosol]

498. 5-Fluorocytosine diffusion extracellular to periplasm
   5-Fluorocytosine [extracellular space] <=> 5-Fluorocytosine [periplasm]

499. 5-fluorocytosine transport via Faciliated Diffusion, periplasmatic
   5-Fluorocytosine [periplasm] <=> 5-Fluorocytosine [cytosol]

500. Fe2+ diffusion extracellular to periplasm
   Fe2+ [extracellular space] <=> Fe2+ [periplasm]

501. iron (II) transport via ABC system, periplasmatic
   ATP [cytosol] + Fe2+ [periplasm] + H2O [cytosol] => ADP [cytosol] + Fe2+ [cytosol] + H+ [cytosol] + phosphate [cytosol]

502. Fe3+ diffusion extracellular to periplasm
   Fe3+ [extracellular space] <=> Fe3+ [periplasm]

503. iron (III) transport via ABC system, periplasmatic, EC 3.6.3.30
   ATP [cytosol] + Fe3+ [periplasm] + H2O [cytosol] => ADP [cytosol] + Fe3+ [cytosol] + H+ [cytosol] + phosphate [cytosol]

504. iron III transport, periplasmatic
   Fe3+ [periplasm] => Fe3+ [cytosol]

505. Ferrichrome diffusion extracellular to periplasm
   Ferrichrome [extracellular space] <=> Ferrichrome [periplasm]

506. Ferrichrome transport via ABC module, periplasmatic, EC 3.6.3.34
   ATP [cytosol] + Ferrichrome [periplasm] + H2O [cytosol] => ADP [cytosol] + Ferrichrome [cytosol] + H+ [cytosol] + phosphate [cytosol]

507. Folate secretion, periplasmatic
   Folate [cytosol] => Folate [periplasm]

508. Folate diffusion extracellular to periplasm
   Folate [extracellular space] <=> Folate [periplasm]

509. Formate diffusion extracellular to periplasm
   Formate [extracellular space] <=> Formate [periplasm]

510. formate transport in via proton symport, periplasmatic
   Formate [periplasm] + H+ [periplasm] <=> Formate [cytosol] + H+ [cytosol]

511. D-Fructuronate diffusion extracellular to periplasm
   D-Fructuronate [extracellular space] <=> D-Fructuronate [periplasm]

512. D-fructuronate transport via proton symport, reversible, periplasmatic
   D-Fructuronate [periplasm] + H+ [periplasm] <=> D-Fructuronate [cytosol] + H+ [cytosol]

513. D-Fructose diffusion extracellular to periplasm
   D-Fructose [extracellular space] <=> D-Fructose [periplasm]

514. D-fructose transport via PEP:Pyr PTS, periplasmatic
   D-Fructose [periplasm] + Phosphoenolpyruvate [cytosol] => D-Fructose 1-phosphate [cytosol] + Pyruvate [cytosol]

515. L-Fucose 1-phosphate diffusion extracellular to periplasm
   L-Fucose 1-phosphate [extracellular space] <=> L-Fucose 1-phosphate [periplasm]

516. Fucose 1-phosphate transport via phosphate antiport, periplasmatic
   L-Fucose 1-phosphate [periplasm] + 2 phosphate [cytosol] <=> L-Fucose 1-phosphate [cytosol] + 2 phosphate [periplasm]

517. Fumarate diffusion extracellular to periplasm
   Fumarate [extracellular space] <=> Fumarate [periplasm]

518. Fumarate transport via proton symport (2 H), periplasmatic
   Fumarate [periplasm] + 2 H+ [periplasm] => Fumarate [cytosol] + 2 H+ [cytosol]

519. Fumarate transport via diffusion, periplasmatic
   Fumarate [cytosol] <=> Fumarate [periplasm]

520. fumarate irreversible transport via symport, periplasmatic
   Fumarate [periplasm] + H+ [periplasm] => Fumarate [cytosol] + H+ [cytosol]

521. fluvstatin-glucuronide diffusion extracellular to periplasm
   fluvstatin-glucuronide [extracellular space] <=> fluvstatin-glucuronide [periplasm]

522. Glucuronate transport in via proton symport fluvstatin-glucuronide, periplasmatic
   fluvstatin-glucuronide [periplasm] + H+ [periplasm] => fluvstatin-glucuronide [cytosol] + H+ [cytosol]

523. des-isopropyl-dihydro-fluvastatin-tetranor-glucuronide diffusion extracellular to periplasm
   des-isopropyl-dihydro-fluvastatin-tetranor-glucuronide [extracellular space] <=> des-isopropyl-dihydro-fluvastatin-tetranor-glucuronide [periplasm]

524. Glucuronate transport in via proton symport des-isopropyl-dihydro-fluvastatin-tetranor-glucuronide, periplasmatic
   des-isopropyl-dihydro-fluvastatin-tetranor-glucuronide [periplasm] + H+ [periplasm] => des-isopropyl-dihydro-fluvastatin-tetranor-glucuronide [cytosol] + H+ [cytosol]

525. beta-glucuronidase reaction product export des-isopropyl-dihydro-fluvastatin-tetranor, periplasmatic
   des-isopropyl-dihydro-fluvastatin-tetranor [cytosol] => des-isopropyl-dihydro-fluvastatin-tetranor [periplasm]

526. des-isopropyl-dihydro-fluvastatin-tetranor diffusion extracellular to periplasm
   des-isopropyl-dihydro-fluvastatin-tetranor [extracellular space] <=> des-isopropyl-dihydro-fluvastatin-tetranor [periplasm]

527. beta-glucuronidase reaction product export fluvastatin, periplasmatic
   fluvastatin [cytosol] => fluvastatin [periplasm]

528. fluvastatin diffusion extracellular to periplasm
   fluvastatin [extracellular space] <=> fluvastatin [periplasm]

529. D-Glucose 6-phosphate diffusion extracellular to periplasm
   D-Glucose 6-phosphate [extracellular space] <=> D-Glucose 6-phosphate [periplasm]

530. Glucose-6-phosphate transport via phosphate antiport, periplasmatic
   D-Glucose 6-phosphate [periplasm] + 2 phosphate [cytosol] => D-Glucose 6-phosphate [cytosol] + 2 phosphate [periplasm]

531. D-Galactonate diffusion extracellular to periplasm
   D-Galactonate [extracellular space] <=> D-Galactonate [periplasm]

532. D-galactonate transport via proton symport, reversible, periplasmatic
   D-Galactonate [periplasm] + H+ [periplasm] <=> D-Galactonate [cytosol] + H+ [cytosol]

533. D-Galactarate diffusion extracellular to periplasm
   D-Galactarate [extracellular space] <=> D-Galactarate [periplasm]

534. galactarate transport in via proton symport, periplasmatic
   D-Galactarate [periplasm] + H+ [periplasm] <=> D-Galactarate [cytosol] + H+ [cytosol]

535. galactitol diffusion extracellular to periplasm
   galactitol [extracellular space] <=> galactitol [periplasm]

536. Galactitol transport via PEP:Pyr PTS, periplasmatic
   galactitol [periplasm] + Phosphoenolpyruvate [cytosol] => Galactitol 1-phosphate [cytosol] + Pyruvate [cytosol]

537. galacturonate transport in via proton symport, periplasmatic
   D-Galacturonate [cytosol] + H+ [cytosol] <=> D-Galacturonate [periplasm] + H+ [periplasm]

538. D-Galacturonate diffusion extracellular to periplasm
   D-Galacturonate [extracellular space] <=> D-Galacturonate [periplasm]

539. D-Galactose diffusion extracellular to periplasm
   D-Galactose [extracellular space] <=> D-Galactose [periplasm]

540. D-galactose transport via ABC system, periplasmatic, EC 3.6.3.17
   ATP [cytosol] + D-Galactose [periplasm] + H2O [cytosol] => ADP [cytosol] + D-Galactose [cytosol] + H+ [cytosol] + phosphate [cytosol]

541. Galactose Transport (Uniport), periplasmatic
   D-Galactose [periplasm] <=> D-Galactose [cytosol]

542. D-Galactose Transport via Proton Symport, periplasmatic
   D-Galactose [periplasm] + 2 H+ [periplasm] => D-Galactose [cytosol] + 2 H+ [cytosol]

543. D-Glucosamine diffusion extracellular to periplasm
   D-Glucosamine [extracellular space] <=> D-Glucosamine [periplasm]

544. D-glucosamine transport via PEP:Pyr PTS, periplasmatic
   D-Glucosamine [periplasm] + Phosphoenolpyruvate [cytosol] => D-Glucosamine 6-phosphate [cytosol] + Pyruvate [cytosol]

545. gamma-butyrobetaine transport, periplasmatic
   gamma-butyrobetaine [cytosol] => gamma-butyrobetaine [periplasm]

546. glucuronide-conjugate of 3-methoxy-acetaminophen diffusion extracellular to periplasm
   glucuronide-conjugate of 3-methoxy-acetaminophen [extracellular space] <=> glucuronide-conjugate of 3-methoxy-acetaminophen [periplasm]

547. Glucuronate transport in via proton symport glucuronide-conjugate of 3-methoxy-acetaminophen, periplasmatic
   glucuronide-conjugate of 3-methoxy-acetaminophen [periplasm] + H+ [periplasm] => glucuronide-conjugate of 3-methoxy-acetaminophen [cytosol] + H+ [cytosol]

548. D-gluconate diffusion extracellular to periplasm
   D-gluconate [extracellular space] <=> D-gluconate [periplasm]

549. D-gluconate transport via proton symport, reversible, periplasmatic
   D-gluconate [periplasm] + H+ [periplasm] <=> D-gluconate [cytosol] + H+ [cytosol]

550. D-glucarate(2-) diffusion extracellular to periplasm
   D-glucarate(2-) [extracellular space] <=> D-glucarate(2-) [periplasm]

551. glucarate transport in via proton symport, periplasmatic
   D-glucarate(2-) [periplasm] + H+ [periplasm] <=> D-glucarate(2-) [cytosol] + H+ [cytosol]

552. D-glucuronate diffusion extracellular to periplasm
   D-glucuronate [extracellular space] <=> D-glucuronate [periplasm]

553. glucuronate transport in via proton symport, periplasmatic
   D-glucuronate [periplasm] + H+ [periplasm] <=> D-glucuronate [cytosol] + H+ [cytosol]

554. D-glucose diffusion extracellular to periplasm
   D-glucose [extracellular space] <=> D-glucose [periplasm]

555. D-glucose transport via ABC system, periplasmatic, EC 3.6.3.17
   ATP [cytosol] + D-glucose [periplasm] + H2O [cytosol] => ADP [cytosol] + D-glucose [cytosol] + H+ [cytosol] + phosphate [cytosol]

556. D-glucose transport via PEP:Pyr PTS, periplasmatic
   D-glucose [periplasm] + Phosphoenolpyruvate [cytosol] => D-Glucose 6-phosphate [cytosol] + Pyruvate [cytosol]

557. D-glucose transport in via proton symport, periplasmatic
   D-glucose [periplasm] + H+ [periplasm] => D-glucose [cytosol] + H+ [cytosol]

558. L-glutamine diffusion extracellular to periplasm
   L-glutamine [extracellular space] <=> L-glutamine [periplasm]

559. L-glutamine transport via ABC system, periplasmatic, EC 3.6.3.21
   ATP [cytosol] + L-glutamine [periplasm] + H2O [cytosol] => ADP [cytosol] + L-glutamine [cytosol] + H+ [cytosol] + phosphate [cytosol]

560. L-glutamine reversible transport via proton symport, periplasmatic
   L-glutamine [periplasm] + H+ [periplasm] <=> L-glutamine [cytosol] + H+ [cytosol]

561. Galantamine Glucuronide diffusion extracellular to periplasm
   Galantamine Glucuronide [extracellular space] <=> Galantamine Glucuronide [periplasm]

562. Glucuronate transport in via proton symport Galantamine Glucuronide, periplasmatic
   Galantamine Glucuronide [periplasm] + H+ [periplasm] => Galantamine Glucuronide [cytosol] + H+ [cytosol]

563. beta-glucuronidase reaction product export Galantamine, periplasmatic
   Galantamine [cytosol] => Galantamine [periplasm]

564. Galantamine diffusion extracellular to periplasm
   Galantamine [extracellular space] <=> Galantamine [periplasm]

565. L-glutamate diffusion extracellular to periplasm
   L-glutamate [extracellular space] <=> L-glutamate [periplasm]

566. L-glutamate transport via ABC system, periplasmatic, EC 3.6.3.21
   ATP [cytosol] + L-glutamate [periplasm] + H2O [cytosol] => ADP [cytosol] + L-glutamate [cytosol] + H+ [cytosol] + phosphate [cytosol]

567. L-glutamate transport in via proton symport, periplasmatic
   L-glutamate [periplasm] + H+ [periplasm] => L-glutamate [cytosol] + H+ [cytosol]

568. Major Facilitator (Mfs) Tcdb:2.A.18.6.3, periplasmatic
   L-glutamate [periplasm] + Sodium [periplasm] => L-glutamate [cytosol] + Sodium [cytosol]

569. Glycyl-L-asparagine diffusion extracellular to periplasm
   Glycyl-L-asparagine [extracellular space] <=> Glycyl-L-asparagine [periplasm]

570. Glycyl-L-asparagine transport via ABC system, periplasmatic
   ATP [cytosol] + Glycyl-L-asparagine [periplasm] + H2O [cytosol] => ADP [cytosol] + Glycyl-L-asparagine [cytosol] + H+ [cytosol] + phosphate [cytosol]

571. Glycyl-L-aspartate diffusion extracellular to periplasm
   Glycyl-L-aspartate [extracellular space] <=> Glycyl-L-aspartate [periplasm]

572. Glycyl-L-aspartate transport via ABC system, periplasmatic
   ATP [cytosol] + Glycyl-L-aspartate [periplasm] + H2O [cytosol] => ADP [cytosol] + Glycyl-L-aspartate [cytosol] + H+ [cytosol] + phosphate [cytosol]

573. glycine betaine diffusion extracellular to periplasm
   glycine betaine [extracellular space] <=> glycine betaine [periplasm]

574. Glycine betaine transport via ABC system, periplasmatic
   ATP [cytosol] + glycine betaine [periplasm] + H2O [cytosol] => ADP [cytosol] + glycine betaine [cytosol] + H+ [cytosol] + phosphate [cytosol]

575. Glycine betaine transport via proton symport, reversible, periplasmatic
   glycine betaine [periplasm] + H+ [periplasm] <=> glycine betaine [cytosol] + H+ [cytosol]

576. Glycerol 3-phosphate diffusion extracellular to periplasm
   Glycerol 3-phosphate [extracellular space] <=> Glycerol 3-phosphate [periplasm]

577. sn-Glycerol 3-phosphate transport via ABC system, periplasmatic, EC 3.6.3.20
   ATP [cytosol] + Glycerol 3-phosphate [periplasm] + H2O [cytosol] => ADP [cytosol] + Glycerol 3-phosphate [cytosol] + H+ [cytosol] + phosphate [cytosol]

578. glycerol-3-phosphate transport in via proton symport irreversible, periplasmatic
   Glycerol 3-phosphate [periplasm] + H+ [periplasm] => Glycerol 3-phosphate [cytosol] + H+ [cytosol]

579. glycolate diffusion extracellular to periplasm
   glycolate [extracellular space] <=> glycolate [periplasm]

580. glycolate transport via proton symport, reversible, periplasmatic
   glycolate [periplasm] + H+ [periplasm] <=> glycolate [cytosol] + H+ [cytosol]

581. Gly-Cys diffusion extracellular to periplasm
   Gly-Cys [extracellular space] <=> Gly-Cys [periplasm]

582. Gly-Cys ABC transporter, periplasmatic
   ATP [cytosol] + Gly-Cys [periplasm] + H2O [cytosol] => ADP [cytosol] + Gly-Cys [cytosol] + H+ [cytosol] + phosphate [cytosol]

583. Glycerol diffusion extracellular to periplasm
   Glycerol [extracellular space] <=> Glycerol [periplasm]

584. Glycerol Transport via Channel, periplasmatic
   Glycerol [cytosol] <=> Glycerol [periplasm]

585. Glycyl-L-glutamine diffusion extracellular to periplasm
   Glycyl-L-glutamine [extracellular space] <=> Glycyl-L-glutamine [periplasm]

586. Glycyl-L-glutamine transport via ABC system, periplasmatic
   ATP [cytosol] + Glycyl-L-glutamine [periplasm] + H2O [cytosol] => ADP [cytosol] + Glycyl-L-glutamine [cytosol] + H+ [cytosol] + phosphate [cytosol]

587. Glycyl-L-glutamate diffusion extracellular to periplasm
   Glycyl-L-glutamate [extracellular space] <=> Glycyl-L-glutamate [periplasm]

588. Glycyl-L-glutamate transport via ABC system, periplasmatic
   ATP [cytosol] + Glycyl-L-glutamate [periplasm] + H2O [cytosol] => ADP [cytosol] + Glycyl-L-glutamate [cytosol] + H+ [cytosol] + phosphate [cytosol]

589. Glycylleucine diffusion extracellular to periplasm
   Glycylleucine [extracellular space] <=> Glycylleucine [periplasm]

590. Transport of Glycylleucine by the Apical Pept1 Amino Acid Transporters, periplasmatic
   Glycylleucine [periplasm] + H+ [periplasm] => Glycylleucine [cytosol] + H+ [cytosol]

591. Glycyl-L-methionine diffusion extracellular to periplasm
   Glycyl-L-methionine [extracellular space] <=> Glycyl-L-methionine [periplasm]

592. Glycyl-L-methionine transport via ABC system, periplasmatic
   ATP [cytosol] + Glycyl-L-methionine [periplasm] + H2O [cytosol] => ADP [cytosol] + Glycyl-L-methionine [cytosol] + H+ [cytosol] + phosphate [cytosol]

593. Glycylphenylalanine diffusion extracellular to periplasm
   Glycylphenylalanine [extracellular space] <=> Glycylphenylalanine [periplasm]

594. Glycyl-L-phenylalanine transport via ABC system, periplasmatic
   ATP [cytosol] + Glycylphenylalanine [periplasm] + H2O [cytosol] => ADP [cytosol] + Glycylphenylalanine [cytosol] + H+ [cytosol] + phosphate [cytosol]

595. Glycylproline diffusion extracellular to periplasm
   Glycylproline [extracellular space] <=> Glycylproline [periplasm]

596. Glycyl-L-proline transport via ABC system, periplasmatic
   ATP [cytosol] + Glycylproline [periplasm] + H2O [cytosol] => ADP [cytosol] + Glycylproline [cytosol] + H+ [cytosol] + phosphate [cytosol]

597. Glycyl-L-tyrosine diffusion extracellular to periplasm
   Glycyl-L-tyrosine [extracellular space] <=> Glycyl-L-tyrosine [periplasm]

598. Glycyl-L-tyrosine transport via ABC system, periplasmatic
   ATP [cytosol] + Glycyl-L-tyrosine [periplasm] + H2O [cytosol] => ADP [cytosol] + Glycyl-L-tyrosine [cytosol] + H+ [cytosol] + phosphate [cytosol]

599. Glycine diffusion extracellular to periplasm
   Glycine [extracellular space] <=> Glycine [periplasm]

600. Glycine Reversible Transport via Proton Symport, periplasmatic
   Glycine [periplasm] + H+ [periplasm] <=> Glycine [cytosol] + H+ [cytosol]

601. Gemfibrozil 1-O-Beta-Glucuronide diffusion extracellular to periplasm
   Gemfibrozil 1-O-Beta-Glucuronide [extracellular space] <=> Gemfibrozil 1-O-Beta-Glucuronide [periplasm]

602. Glucuronate transport in via proton symport Gemfibrozil 1-O-Beta-Glucuronide, periplasmatic
   Gemfibrozil 1-O-Beta-Glucuronide [periplasm] + H+ [periplasm] => Gemfibrozil 1-O-Beta-Glucuronide [cytosol] + H+ [cytosol]

603. M3 Glucuronide diffusion extracellular to periplasm
   M3 Glucuronide [extracellular space] <=> M3 Glucuronide [periplasm]

604. Glucuronate transport in via proton symport M3 Glucuronide, periplasmatic
   M3 Glucuronide [periplasm] + H+ [periplasm] => M3 Glucuronide [cytosol] + H+ [cytosol]

605. beta-glucuronidase reaction product export Gemfibrozil M3 (Benzoic Acid Metabolite), periplasmatic
   Gemfibrozil M3 (Benzoic Acid Metabolite) [cytosol] => Gemfibrozil M3 (Benzoic Acid Metabolite) [periplasm]

606. Gemfibrozil M3 (Benzoic Acid Metabolite) diffusion extracellular to periplasm
   Gemfibrozil M3 (Benzoic Acid Metabolite) [extracellular space] <=> Gemfibrozil M3 (Benzoic Acid Metabolite) [periplasm]

607. M2 Glucuronide diffusion extracellular to periplasm
   M2 Glucuronide [extracellular space] <=> M2 Glucuronide [periplasm]

608. Glucuronate transport in via proton symport M2 Glucuronide, periplasmatic
   M2 Glucuronide [periplasm] + H+ [periplasm] => M2 Glucuronide [cytosol] + H+ [cytosol]

609. beta-glucuronidase reaction product export Gemfibrozil M2 (Benzyl Alcohol Metabolite), periplasmatic
   Gemfibrozil M2 (Benzyl Alcohol Metabolite) [cytosol] => Gemfibrozil M2 (Benzyl Alcohol Metabolite) [periplasm]

610. Gemfibrozil M2 (Benzyl Alcohol Metabolite) diffusion extracellular to periplasm
   Gemfibrozil M2 (Benzyl Alcohol Metabolite) [extracellular space] <=> Gemfibrozil M2 (Benzyl Alcohol Metabolite) [periplasm]

611. M1 Glucuronide diffusion extracellular to periplasm
   M1 Glucuronide [extracellular space] <=> M1 Glucuronide [periplasm]

612. Glucuronate transport in via proton symport M1 Glucuronide, periplasmatic
   M1 Glucuronide [periplasm] + H+ [periplasm] => M1 Glucuronide [cytosol] + H+ [cytosol]

613. beta-glucuronidase reaction product export Gemfibrozil M1 (4-Ring Hydroxylated Metabolite), periplasmatic
   Gemfibrozil M1 (4-Ring Hydroxylated Metabolite) [cytosol] => Gemfibrozil M1 (4-Ring Hydroxylated Metabolite) [periplasm]

614. Gemfibrozil M1 (4-Ring Hydroxylated Metabolite) diffusion extracellular to periplasm
   Gemfibrozil M1 (4-Ring Hydroxylated Metabolite) [extracellular space] <=> Gemfibrozil M1 (4-Ring Hydroxylated Metabolite) [periplasm]

615. beta-glucuronidase reaction product export Gemfibrozil, periplasmatic
   Gemfibrozil [cytosol] => Gemfibrozil [periplasm]

616. Gemfibrozil diffusion extracellular to periplasm
   Gemfibrozil [extracellular space] <=> Gemfibrozil [periplasm]

617. Guanosine diffusion extracellular to periplasm
   Guanosine [extracellular space] <=> Guanosine [periplasm]

618. Guanosine Transport in via Proton Symport Reversible, periplasmatic
   Guanosine [periplasm] + H+ [periplasm] <=> Guanosine [cytosol] + H+ [cytosol]

619. glucuronide-thiomethyl-acetaminophen conjugate diffusion extracellular to periplasm
   glucuronide-thiomethyl-acetaminophen conjugate [extracellular space] <=> glucuronide-thiomethyl-acetaminophen conjugate [periplasm]

620. Glucuronate transport in via proton symport glucuronide-thiomethyl-acetaminophen conjugate, periplasmatic
   glucuronide-thiomethyl-acetaminophen conjugate [periplasm] + H+ [periplasm] => glucuronide-thiomethyl-acetaminophen conjugate [cytosol] + H+ [cytosol]

621. Water diffusion extracellular to periplasm
   H2O [extracellular space] <=> H2O [periplasm]

622. H2O Transport via Diffusion, periplasmatic
   H2O [periplasm] <=> H2O [cytosol]

623. hydrogen transport, periplasmatic
   Hydrogen [cytosol] <=> Hydrogen [periplasm]

624. Hydrogen diffusion extracellular to periplasm
   Hydrogen [extracellular space] <=> Hydrogen [periplasm]

625. Hexadecanoate (n-C16:0) diffusion extracellular to periplasm
   Hexadecanoate (n-C16:0) [extracellular space] <=> Hexadecanoate (n-C16:0) [periplasm]

626. Hexadecanoate transport via proton symport, periplasmatic
   H+ [periplasm] + Hexadecanoate (n-C16:0) [periplasm] => H+ [cytosol] + Hexadecanoate (n-C16:0) [cytosol]

627. hexanesulfonate diffusion extracellular to periplasm
   hexanesulfonate [extracellular space] <=> hexanesulfonate [periplasm]

628. hexanesulfonate transport via ABC system, periplasmatic
   ATP [cytosol] + H2O [cytosol] + hexanesulfonate [periplasm] => ADP [cytosol] + H+ [cytosol] + hexanesulfonate [cytosol] + phosphate [cytosol]

629. Mercury (Hg+2) ABC transporter, periplasmatic
   ATP [cytosol] + H2O [cytosol] + Hg2+ [cytosol] => ADP [cytosol] + H+ [cytosol] + Hg2+ [periplasm] + phosphate [cytosol]

630. Hg2+ diffusion extracellular to periplasm
   Hg2+ [extracellular space] <=> Hg2+ [periplasm]

631. L-histidine diffusion extracellular to periplasm
   L-histidine [extracellular space] <=> L-histidine [periplasm]

632. Transport of L-Histidine by Y+ Transporter, periplasmatic
   L-histidine [cytosol] <=> L-histidine [periplasm]

633. L-histidine transport via ABC system, periplasmatic, EC 3.6.3.21
   ATP [cytosol] + H2O [cytosol] + L-histidine [periplasm] => ADP [cytosol] + H+ [cytosol] + L-histidine [cytosol] + phosphate [cytosol]

634. L histidine transport in via proton symport, periplasmatic
   H+ [periplasm] + L-histidine [periplasm] => H+ [cytosol] + L-histidine [cytosol]

635. Hesperetin 3,7-Diglucuronide diffusion extracellular to periplasm
   Hesperetin 3,7-Diglucuronide [extracellular space] <=> Hesperetin 3,7-Diglucuronide [periplasm]

636. Glucuronate transport in via proton symport Hesperetin 3 7-Diglucuronide, periplasmatic
   H+ [periplasm] + Hesperetin 3,7-Diglucuronide [periplasm] => H+ [cytosol] + Hesperetin 3,7-Diglucuronide [cytosol]

637. Hesperetin 3-O-Glucuronide 7-Sulfate diffusion extracellular to periplasm
   Hesperetin 3-O-Glucuronide 7-Sulfate [extracellular space] <=> Hesperetin 3-O-Glucuronide 7-Sulfate [periplasm]

638. Glucuronate transport in via proton symport Hesperetin 3-O-Glucuronide 7-Sulfate, periplasmatic
   H+ [periplasm] + Hesperetin 3-O-Glucuronide 7-Sulfate [periplasm] => H+ [cytosol] + Hesperetin 3-O-Glucuronide 7-Sulfate [cytosol]

639. Hesperetin 3-O-Glucuronide (Aglycone Of Hesperidin) diffusion extracellular to periplasm
   Hesperetin 3-O-Glucuronide (Aglycone Of Hesperidin) [extracellular space] <=> Hesperetin 3-O-Glucuronide (Aglycone Of Hesperidin) [periplasm]

640. Glucuronate transport in via proton symport Hesperetin 3-O-Glucuronide (Aglycone Of Hesperidin), periplasmatic
   H+ [periplasm] + Hesperetin 3-O-Glucuronide (Aglycone Of Hesperidin) [periplasm] => H+ [cytosol] + Hesperetin 3-O-Glucuronide (Aglycone Of Hesperidin) [cytosol]

641. beta-glucuronidase reaction product export Hesperetin 3-O-Glucuronide (Aglycone Of Hesperidin), periplasmatic
   Hesperetin 3-O-Glucuronide (Aglycone Of Hesperidin) [cytosol] => Hesperetin 3-O-Glucuronide (Aglycone Of Hesperidin) [periplasm]

642. beta-glucuronidase reaction product export Hesperetin 3-O-Sulfate, periplasmatic
   Hesperetin 3-O-Sulfate [cytosol] => Hesperetin 3-O-Sulfate [periplasm]

643. Hesperetin 3-O-Sulfate diffusion extracellular to periplasm
   Hesperetin 3-O-Sulfate [extracellular space] <=> Hesperetin 3-O-Sulfate [periplasm]

644. Hesperetin 7-O-Glucuronide 3-Sulfate diffusion extracellular to periplasm
   Hesperetin 7-O-Glucuronide 3-Sulfate [extracellular space] <=> Hesperetin 7-O-Glucuronide 3-Sulfate [periplasm]

645. Glucuronate transport in via proton symport Hesperetin 7-O-Glucuronide 3-Sulfate, periplasmatic
   H+ [periplasm] + Hesperetin 7-O-Glucuronide 3-Sulfate [periplasm] => H+ [cytosol] + Hesperetin 7-O-Glucuronide 3-Sulfate [cytosol]

646. Hesperetin 7-O-Glucuronide (Aglycone Of Hesperidin) diffusion extracellular to periplasm
   Hesperetin 7-O-Glucuronide (Aglycone Of Hesperidin) [extracellular space] <=> Hesperetin 7-O-Glucuronide (Aglycone Of Hesperidin) [periplasm]

647. Glucuronate transport in via proton symport Hesperetin 7-O-Glucuronide (Aglycone Of Hesperidin), periplasmatic
   H+ [periplasm] + Hesperetin 7-O-Glucuronide (Aglycone Of Hesperidin) [periplasm] => H+ [cytosol] + Hesperetin 7-O-Glucuronide (Aglycone Of Hesperidin) [cytosol]

648. beta-glucuronidase reaction product export Hesperetin 7-O-Glucuronide (Aglycone Of Hesperidin), periplasmatic
   Hesperetin 7-O-Glucuronide (Aglycone Of Hesperidin) [cytosol] => Hesperetin 7-O-Glucuronide (Aglycone Of Hesperidin) [periplasm]

649. beta-glucuronidase reaction product export Hesperetin 7-O-Sulfate, periplasmatic
   Hesperetin 7-O-Sulfate [cytosol] => Hesperetin 7-O-Sulfate [periplasm]

650. Hesperetin 7-O-Sulfate diffusion extracellular to periplasm
   Hesperetin 7-O-Sulfate [extracellular space] <=> Hesperetin 7-O-Sulfate [periplasm]

651. beta-glucuronidase reaction product export Hesperetin, periplasmatic
   Hesperetin [cytosol] => Hesperetin [periplasm]

652. Hesperetin diffusion extracellular to periplasm
   Hesperetin [extracellular space] <=> Hesperetin [periplasm]

653. Hypoxanthine diffusion extracellular to periplasm
   Hypoxanthine [extracellular space] <=> Hypoxanthine [periplasm]

654. Hypoxanthine transport irreversible, periplasmatic
   Hypoxanthine [periplasm] => Hypoxanthine [cytosol]

655. proton diffusion extracellular to periplasm
   H+ [extracellular space] <=> H+ [periplasm]

656. ibuprofen acyl glucuronide diffusion extracellular to periplasm
   ibuprofen acyl glucuronide [extracellular space] <=> ibuprofen acyl glucuronide [periplasm]

657. Glucuronate transport in via proton symport ibuprofen acyl glucuronide, periplasmatic
   H+ [periplasm] + ibuprofen acyl glucuronide [periplasm] => H+ [cytosol] + ibuprofen acyl glucuronide [cytosol]

658. beta-glucuronidase reaction product export ibuprofen-S, periplasmatic
   ibuprofen-S [cytosol] => ibuprofen-S [periplasm]

659. ibuprofen-S diffusion extracellular to periplasm
   ibuprofen-S [extracellular space] <=> ibuprofen-S [periplasm]

660. L-Idonate diffusion extracellular to periplasm
   L-Idonate [extracellular space] <=> L-Idonate [periplasm]

661. L-idonate transport via proton symport, reversible, periplasmatic, EC 3.6.3
   H+ [periplasm] + L-Idonate [periplasm] <=> H+ [cytosol] + L-Idonate [cytosol]

662. L-isoleucine diffusion extracellular to periplasm
   L-isoleucine [extracellular space] <=> L-isoleucine [periplasm]

663. L-isoleucine transport via ABC system, periplasmatic
   ATP [cytosol] + H2O [cytosol] + L-isoleucine [periplasm] => ADP [cytosol] + H+ [cytosol] + L-isoleucine [cytosol] + phosphate [cytosol]

664. L-isoleucine reversible transport via proton symport, periplasmatic
   H+ [periplasm] + L-isoleucine [periplasm] <=> H+ [cytosol] + L-isoleucine [cytosol]

665. Indomethacin Glucuronide diffusion extracellular to periplasm
   Indomethacin Glucuronide [extracellular space] <=> Indomethacin Glucuronide [periplasm]

666. Glucuronate transport in via proton symport Indomethacin Glucuronide, periplasmatic
   H+ [periplasm] + Indomethacin Glucuronide [periplasm] => H+ [cytosol] + Indomethacin Glucuronide [cytosol]

667. beta-glucuronidase reaction product export Indomethacin, periplasmatic
   Indomethacin [cytosol] => Indomethacin [periplasm]

668. Indomethacin diffusion extracellular to periplasm
   Indomethacin [extracellular space] <=> Indomethacin [periplasm]

669. indole-3-acetate diffusion extracellular to periplasm
   indole-3-acetate [extracellular space] <=> indole-3-acetate [periplasm]

670. Indole-3-acetate transport in via proton symport reversible, periplasmatic
   H+ [periplasm] + indole-3-acetate [periplasm] <=> H+ [cytosol] + indole-3-acetate [cytosol]

671. Indole diffusion extracellular to periplasm
   Indole [extracellular space] <=> Indole [periplasm]

672. Indole transport via proton symport, reversible, periplasmatic
   H+ [periplasm] + Indole [periplasm] <=> H+ [cytosol] + Indole [cytosol]

673. Inosine diffusion extracellular to periplasm
   Inosine [extracellular space] <=> Inosine [periplasm]

674. Inosine Transport in via Proton Symport, Reversible, periplasmatic
   H+ [periplasm] + Inosine [periplasm] <=> H+ [cytosol] + Inosine [cytosol]

675. Indanyl Glucuronide M1 diffusion extracellular to periplasm
   Indanyl Glucuronide M1 [extracellular space] <=> Indanyl Glucuronide M1 [periplasm]

676. Glucuronate transport in via proton symport Indanyl Glucuronide M1, periplasmatic
   H+ [periplasm] + Indanyl Glucuronide M1 [periplasm] => H+ [cytosol] + Indanyl Glucuronide M1 [cytosol]

677. beta-glucuronidase reaction product export Indinavir, periplasmatic
   Indinavir [cytosol] => Indinavir [periplasm]

678. Indinavir diffusion extracellular to periplasm
   Indinavir [extracellular space] <=> Indinavir [periplasm]

679. Isethionic acid diffusion extracellular to periplasm
   Isethionic acid [extracellular space] <=> Isethionic acid [periplasm]

680. isethionate transport via ABC system, periplasmatic
   ATP [cytosol] + H2O [cytosol] + Isethionic acid [periplasm] => ADP [cytosol] + H+ [cytosol] + Isethionic acid [cytosol] + phosphate [cytosol]

Subsystem: Transport, periplasmatic